One subsystem of AGORA 1.03 Methyloversatilis universalis FAM5, a genome-scale metabolic model of Methyloversatilis universalis FAM5: 16 reactions and 19 genes.

reaction | equation | compartment | EC | gene rule | PMID
Adenosylhomocysteinase | S-Adenosyl-L-homocysteine + H2O ⇌ Adenosine + L-homocysteine | cytosol | - | ((g.3.peg.2550)) or ((g.3.peg.3247 or g.3.peg.1530)) | -
O-Acetyl-L-homoserine acetate-lyase | O-Acetyl-L-homoserine + Reduced thioredoxin + thiosulfate(2-) ⇌ acetate + H+ + L-homocysteine + Sulfite + Oxidized thioredoxin | cytosol | - | 1000565.3.peg.2506 or 1000565.3.peg.336 | -
cysteine synthase (Thiosulfate) | O-Acetyl-L-serine + Reduced thioredoxin + thiosulfate(2-) ⇌ acetate + L-cysteine + H+ + Sulfite + Oxidized thioredoxin | cytosol | - | 1000565.3.peg.2567 | -
sulfite reductase (NADPH2) | 3 H2O + Hydrogen sulfide + 3 NADP+ ⇌ 5 H+ + 3 NADPH + Sulfite | cytosol | 1.8.1.2 | g.3.peg.1341 | -
Methionine Synthase | 5-Methyltetrahydrofolate + L-homocysteine → H+ + L-methionine + 5,6,7,8-Tetrahydrofolate | cytosol | 2.1.1.13 | 1000565.3.peg.3336 | -
Methionine Adenosyltransferase | ATP + H2O + L-methionine → S-Adenosyl-L-methionine + phosphate + Diphosphate | cytosol | 2.5.1.6 | g.3.peg.1270 | -
homoserine O-trans-acetylase | Acetyl-CoA + L-homoserine ⇌ O-Acetyl-L-homoserine + CoA | cytosol | 2.3.1.31 | 1000565.3.peg.2953 or 1000565.3.peg.3188 | -
O-acetylhomoserine (thiol)-lyase | O-Acetyl-L-homoserine + Hydrogen sulfide → acetate + H+ + L-homocysteine | cytosol | 2.5.1.49 | 1000565.3.peg.2506 or 1000565.3.peg.336 | -
homoserine O-succinyltransferase | L-homoserine + Succinyl-CoA → CoA + O-Succinyl-L-homoserine | cytosol | 2.3.1.46 | g.3.peg.2251 | -
O-succinylhomoserine lyase (H2S), irreversible | Hydrogen sulfide + O-Succinyl-L-homoserine → H+ + L-homocysteine + Succinate | cytosol | 2.5.1.-, 2.5.1.48 | g.3.peg.1846 or g.3.peg.2360 | -
3-Mercaptolactate:NAD+ Oxidoreductase | 3-Mercaptolactate + NAD+ ⇌ H+ + 3-mercaptopyruvate + NADH | cytosol | - | g.3.peg.3401 | -
3-Mercaptopyruvate Sulfurtransferase | hydrogen cyanide + 3-mercaptopyruvate → H+ + pyruvate + thiocyanate | cytosol | 2.8.1.2 | g.3.peg.1566 | -
RE3009C | Phosphoadenosine phosphosulfate + Reduced thioredoxin → 2 H+ + adenosine 3,5-bismonophosphate(4-) + Sulfite + Oxidized thioredoxin | cytosol | - | (g.3.peg.1615) and (g.3.peg.1615) | -
S-ribosylhomocysteine cleavage enzyme | S-Ribosyl-L-homocysteine → 4,5-dihydroxy-2,3-pentanedione + L-homocysteine | cytosol | 4.4.1.21 | - | -
Serine acetyltransferase (EC 2.3.1.30) | Acetyl-CoA + L-serine → O-Acetyl-L-serine + CoA | cytosol | - | 1000565.3.peg.502 or 1000565.3.peg.880 | -
cysteine synthase | O-Acetyl-L-serine + Hydrogen sulfide → acetate + L-cysteine + H+ | cytosol | 2.5.1.47, 2.5.1.65 | 1000565.3.peg.2567 | -

Genes: g.3.peg.2550, g.3.peg.3247, g.3.peg.1530, 1000565.3.peg.2506, 1000565.3.peg.336, 1000565.3.peg.2567, 1000565.3.peg.2953, 1000565.3.peg.3188, g.3.peg.2251, g.3.peg.3401, g.3.peg.1566, g.3.peg.1270, 1000565.3.peg.3336, g.3.peg.1615, 1000565.3.peg.502, 1000565.3.peg.880, g.3.peg.1846, g.3.peg.2360, g.3.peg.1341

Subsystem: Methionine and cysteine metabolism